Valine, leucine and isoleucine degradation in Gardnerella vaginalis JCP8151B
Subsystem of 1261068.4 (emmamglass/bacterialvaginosis_interactions), a genome-scale metabolic model of Gardnerella vaginalis JCP8151B. It holds 4 reactions and 3 genes.
The model file names no subsystems; reactions are grouped by the subsystem or pathway that their identifiers have in BiGG, VMH, KEGG or MetaCyc, so a group may be only a fragment of its pathway.
Identifiers like gvh:HMPREF9231_0304 are KEGG genes, often of other species, which seem to stand in for this genome's matching genes.

1. Propionyl-Coa Carboxylase (rxn20619_c), EC 6.4.1.3
   ATP + Propionyl-CoA + H2CO3 → D-methylmalonyl-CoA + ADP + Phosphate + H+  (cytosol)
   Genes: gvh:HMPREF9231_0304 or gvg:HMPREF0421_21230

2. Valine Transaminase (rxn38055_c), EC 2.6.1.42, 2.6.1.6
   2-Oxoglutarate + L-Valine ⇌ L-Glutamate + 3-Methyl-2-oxobutanoate  (cytosol)
   Genes: gva:HMPREF0424_0858

3. Isoleucine Transaminase (rxn38053_c), EC 2.6.1.42
   L-Isoleucine + 2-Oxoglutarate ⇌ 3MOP + L-Glutamate  (cytosol)
   Genes: gva:HMPREF0424_0858

4. BRANCHED-CHAINAMINOTRANSFERLEU-RXN (rxn38054_c), EC 2.6.1.42, 2.6.1.6, 2.6.1.67
   L-Leucine + 2-Oxoglutarate ⇌ 4MOP + L-Glutamate  (cytosol)
   Genes: gva:HMPREF0424_0858